AGORA2 Lactobacillus johnsonii pf01: Glycerophospholipid metabolism (part 1 of 2)
Organism: Lactobacillus johnsonii pf01
151 reactions and 36 genes.
Reactions are grouped by the subsystem they have in other AGORA2 strains.

- 14-methyl-hexa-decanoyl-ACP + CoA <-> acyl carrier protein + fa12coa,Anteiso-C17:0 CoA Anteisoheptadecanoyl-CoA in the cytoplasm. 14-methyl-hexa-decanoyl-ACP[acyl-carrier-protein] transferase (EC 2.3.1.180), no gene assigned. MetaNetX MNXR53361.
- 2-methylbutanoyl-CoA(4-) + acyl carrier protein <-> 2-methylbutanoyl-ACP,2-methylbutyryl-ACP + CoA in the cytoplasm. 2-methylbutanoyl-CoA[acyl-carrier-protein] transferase (EC 2.3.1.180), no gene assigned. MetaNetX MNXR53357.
- 15-methyl-hexa-decanoyl-ACP + CoA <-> acyl carrier protein + fa11coa, Iso-C17:0 CoA Isoheptadecanoyl-CoA in the cytoplasm. 15-methyl-hexa-decanoyl-ACP[acyl-carrier-protein] transferase (EC 2.3.1.180), no gene assigned. MetaNetX MNXR53363.
- acyl carrier protein + Isovaleryl-CoA <-> 3-methylbutanoyl-ACP,isovaleryl-ACP + CoA in the cytoplasm. 3-methylbutanoyl-CoA[acyl-carrier-protein] transferase (EC 2.3.1.180), no gene assigned. MetaNetX MNXR53358.
- acyl carrier protein + Malonyl-CoA -> CoA + Malonyl-[acyl-carrier protein] in the cytoplasm. Malonyl CoAacyl carrier protein S malonyltransferase, no gene assigned.
- 1-isoheptadecanoyl-sn-glycerol 3-phosphate (15-methyl-hexadecanoyl, iso-C17) + fa11coa, Iso-C17:0 CoA Isoheptadecanoyl-CoA -> CoA + 1,2-diisoheptadecanoyl-sn-glycerol 3-phosphate (15-methyl-hexadecanoyl, iso-C17) in the cytoplasm. isoheptadecanoyl-1-acylglycerol-3-phosphate O-acyltransferase (EC 2.3.1.51), encoded by H0I41_RS03695 or PF01_RS02270 or WP_004898310.1. MetaNetX MNXR28672.
- CTP + H+ + 1,2-diisoheptadecanoyl-sn-glycerol 3-phosphate (15-methyl-hexadecanoyl, iso-C17) -> CDP-1,2-diisoheptadecanoylglycerol (15-methyl-hexadecanoyl, iso-C17) + Diphosphate in the cytoplasm. isoheptadecanoyl-phosphatidate cytidylyltransferase (EC 2.7.7.41), encoded by PF01_RS02305 or H0I41_RS03730. MetaNetX MNXR80501.
- CDP-1,2-diisoheptadecanoylglycerol (15-methyl-hexadecanoyl, iso-C17) + Glycerol 3-phosphate -> CMP + H+ + Phosphatidylglycerophosphate (15-methyl-hexadecanoyl, iso-C17) in the cytoplasm. isoheptadecanoyl-CDPdiacylglycerolsn-glycerol-3-phosphate 3-phosphatidyltransferase (EC 2.7.8.5), encoded by PF01_RS05025 or WP_004893865.1. MetaNetX MNXR28716.
- H2O + Phosphatidylglycerophosphate (15-methyl-hexadecanoyl, iso-C17) -> Phosphatidylglycerol (15-methyl-hexadecanoyl, iso-C17) + phosphate in the cytoplasm. isoheptadecanoyl-Phosphatidylglycerophosphate phosphohydrolase (EC 3.1.3.27), no gene assigned. MetaNetX MNXR28722.
- 2 Phosphatidylglycerol (15-methyl-hexadecanoyl, iso-C17) <-> cardiolipin (15-methyl-hexadecanoyl, iso-C17) + Glycerol in the cytoplasm. isoheptadecanoyl-cardiolipin synthase (EC 2.7.8.-), encoded by PF01_RS02470 or PF01_RS07895. MetaNetX MNXR80556.
- 2 Phosphatidylglycerol (ditetradecanoyl, n-C14:0) <-> cardiolipin (tetratetradecanoyl, n-C14:0) + Glycerol in the cytoplasm. myristoyl-cardiolipin synthase (EC 2.7.8.-), encoded by PF01_RS07895 or PF01_RS02470. MetaNetX MNXR94338.
- 2 Phosphatidylglycerol (dihexadecanoyl, n-C16:0) <-> cardiolipin (tetrahexadecanoyl, n-C16:0) + Glycerol in the cytoplasm. palmitoyl-cardiolipin synthase (EC 2.7.8.-), encoded by PF01_RS07895 or PF01_RS02470. MetaNetX MNXR80553.
- 2 Phosphatidylglycerol (dioctadecanoyl, n-C18:0) <-> cardiolipin (tetraoctadecanoyl, n-C18:0) + Glycerol in the cytoplasm. stearoyl-cardiolipin synthase (EC 2.7.8.-), encoded by PF01_RS02470 or PF01_RS07895. MetaNetX MNXR80555.
- 2 Phosphatidylglycerol (12-methyl-tetradecanoyl, anteiso-C15) <-> cardiolipin (12-methyl-tetradecanoyl, anteiso-C15) + Glycerol in the cytoplasm. anteisopentadecanoyl-cardiolipin synthase (EC 2.7.8.-), encoded by PF01_RS02470 or PF01_RS07895. MetaNetX MNXR80560.
- 2 Phosphatidylglycerol (14-methyl-hexadecanoyl, anteiso-C17) <-> cardiolipin (14-methyl-hexadecanoyl, anteiso-C17) + Glycerol in the cytoplasm. anteisoheptadecanoyl-cardiolipin synthase (EC 2.7.8.-), encoded by PF01_RS07895 or PF01_RS02470. MetaNetX MNXR80557.
- 2 Phosphatidylglycerol (12-methyltridecanoyl, iso-C14) <-> cardiolipin (12-methyl-tridecanoyl, iso-C14) + Glycerol in the cytoplasm. isotetradecanoyl-cardiolipin synthase (EC 2.7.8.-), encoded by PF01_RS07895 or PF01_RS02470. MetaNetX MNXR80558.
- 2 Phosphatidylglycerol (13-methyltetradecanoyl, iso-C15) <-> cardiolipin (13-methyl-tetradecanoyl, iso-C15) + Glycerol in the cytoplasm. isopentadecanoyl-cardiolipin synthase (EC 2.7.8.-), encoded by PF01_RS07895 or PF01_RS02470. MetaNetX MNXR80559.
- 2 Phosphatidylglycerol (14-methylpentadecanoyl, iso-C16) <-> cardiolipin (14-methyl-pentadecanoyl, iso-C16) + Glycerol in the cytoplasm. isohexadecanoyl-cardiolipin synthase (EC 2.7.8.-), encoded by PF01_RS07895 or PF01_RS02470. MetaNetX MNXR80561.
- CDP-1,2-diisoheptadecanoylglycerol (15-methyl-hexadecanoyl, iso-C17) + L-serine -> CMP + H+ + Phosphatidylserine (15-methyl-hexadecanoyl, iso-C17) in the cytoplasm. isoheptadecanoyl-CDPdiacylglycerol-serine O-phosphatidyltransferase (EC 2.7.8.8), no gene assigned. MetaNetX MNXR28683.
- H+ + Phosphatidylserine (15-methyl-hexadecanoyl, iso-C17) -> CO2 + Phosphatidylethanolamine (15-methyl-hexadecanoyl, iso-C17) in the cytoplasm. isoheptadecanoyl-phosphatidylserine decarboxylase (EC 4.1.1.65), no gene assigned. MetaNetX MNXR28689.
- Glycerol 3-phosphate + fa11coa, Iso-C17:0 CoA Isoheptadecanoyl-CoA -> 1-isoheptadecanoyl-sn-glycerol 3-phosphate (15-methyl-hexadecanoyl, iso-C17) + CoA in the cytoplasm. isoheptadecanoyl-glycerol-3-phosphate O-acyltransferase (EC 2.3.1.15), encoded by PF01_RS03215 and PF01_RS02090. MetaNetX MNXR28662.
- 1-anteisoheptadecanoyl-sn-glycerol 3-phosphate (14-methyl-hexadecanoyl, anteiso-C17) + fa12coa,Anteiso-C17:0 CoA Anteisoheptadecanoyl-CoA -> CoA + 1,2-dianteisoheptadecanoyl-sn-glycerol 3-phosphate (14-methyl-hexadecanoyl, anteiso-C17) in the cytoplasm. anteisoheptadecanoyl-1-acylglycerol-3-phosphate O-acyltransferase (EC 2.3.1.51), encoded by H0I41_RS03695 or WP_004898310.1 or PF01_RS02270. MetaNetX MNXR28671.
- CTP + H+ + 1,2-dianteisoheptadecanoyl-sn-glycerol 3-phosphate (14-methyl-hexadecanoyl, anteiso-C17) -> CDP-1,2-dianteisoheptadecanoylglycerol (14-methyl-hexadecanoyl, anteiso-C17) + Diphosphate in the cytoplasm. anteisoheptadecanoyl-phosphatidate cytidylyltransferase (EC 2.7.7.41), encoded by H0I41_RS03730 or PF01_RS02305. MetaNetX MNXR80502.
- CDP-1,2-dianteisoheptadecanoylglycerol (14-methyl-hexadecanoyl, anteiso-C17) + Glycerol 3-phosphate -> CMP + H+ + Phosphatidylglycerophosphate (14-methyl-hexadecanoyl, anteiso-C17) in the cytoplasm. anteisoheptadecanoyl-CDPdiacylglycerolsn-glycerol-3-phosphate 3-phosphatidyltransferase (EC 2.7.8.5), encoded by WP_004893865.1 or PF01_RS05025. MetaNetX MNXR28717.
- H2O + Phosphatidylglycerophosphate (14-methyl-hexadecanoyl, anteiso-C17) -> Phosphatidylglycerol (14-methyl-hexadecanoyl, anteiso-C17) + phosphate in the cytoplasm. anteisoheptadecanoyl-Phosphatidylglycerophosphate phosphohydrolase (EC 3.1.3.27), no gene assigned. MetaNetX MNXR28723.
- CDP-1,2-dianteisoheptadecanoylglycerol (14-methyl-hexadecanoyl, anteiso-C17) + L-serine -> CMP + H+ + Phosphatidylserine (14-methyl-hexadecanoyl, anteiso-C17) in the cytoplasm. anteisoheptadecanoyl-CDPdiacylglycerol-serine O-phosphatidyltransferase (EC 2.7.8.8), no gene assigned. MetaNetX MNXR28684.
- H+ + Phosphatidylserine (14-methyl-hexadecanoyl, anteiso-C17) -> CO2 + Phosphatidylethanolamine (14-methyl-hexadecanoyl, anteiso-C17) in the cytoplasm. anteisoheptadecanoyl-phosphatidylserine decarboxylase (EC 4.1.1.65), no gene assigned. MetaNetX MNXR28690.
- fa12coa,Anteiso-C17:0 CoA Anteisoheptadecanoyl-CoA + Glycerol 3-phosphate -> 1-anteisoheptadecanoyl-sn-glycerol 3-phosphate (14-methyl-hexadecanoyl, anteiso-C17) + CoA in the cytoplasm. anteisoheptadecanoyl-glycerol-3-phosphate O-acyltransferase (EC 2.3.1.15), encoded by PF01_RS03215 and PF01_RS02090. MetaNetX MNXR28663.
- Acetyl-CoA + H2O + 2,3,4,5-Tetrahydrodipicolinate <-> N Acetyl L 2 amino 6 oxopimelate + CoA in the cytoplasm. apolipoprotein N acyl transferase (EC 2.3.1.-), encoded by WP_004897374.1 or PF01_RS03405. MetaNetX MNXR7835.
- CTP + D-Fructose 6-phosphate <-> CDP + D-Fructose 1,6-bisphosphate + H+ in the cytoplasm. CTP:D-fructose-6-phosphate 1-phosphotransferase, encoded by PF01_RS07180 or PF01_RS07185.
- 1,2-Diacyl-sn-glycerol (didodecanoyl, n-C12:0) + ATP -> ADP + H+ + 1,2-didodecanoyl-sn-glycerol 3-phosphate in the cytoplasm. diacylglycerol kinase (n-C12:0) (EC 2.7.1.107), encoded by WP_004897860.1 or WP_004897156.1. MetaNetX MNXR94179.
- CTP + H+ + 1,2-didodecanoyl-sn-glycerol 3-phosphate -> CDP-1,2-didodecanoylglycerol + Diphosphate in the cytoplasm. CDP-diacylglycerol synthetase (n-C12:0) (EC 2.7.7.41), encoded by H0I41_RS03730 or PF01_RS02305. MetaNetX MNXR68647.
- CDP-1,2-didodecanoylglycerol + Glycerol 3-phosphate -> CMP + H+ + Phosphatidylglycerophosphate (didodecanoyl, n-C12:0) in the cytoplasm. Phosphatidylglycerol synthase (n-C12:0) (EC 2.7.8.5), encoded by PF01_RS05025 or WP_004893865.1. MetaNetX MNXR69692.
- 1,2-Diacyl-sn-glycerol (ditetradecanoyl, n-C14:0) + ATP -> ADP + H+ + 1,2-ditetradecanoyl-sn-glycerol 3-phosphate in the cytoplasm. diacylglycerol kinase (n-C14:0) (EC 2.7.1.107), encoded by WP_004897156.1 or WP_004897860.1. MetaNetX MNXR94180.
- CTP + H+ + 1,2-ditetradecanoyl-sn-glycerol 3-phosphate -> CDP-1,2-ditetradecanoylglycerol + Diphosphate in the cytoplasm. CDP-diacylglycerol synthetase (n-C14:0) (EC 2.7.7.41), encoded by PF01_RS02305 or H0I41_RS03730. MetaNetX MNXR82152.
- CDP-1,2-ditetradecanoylglycerol + Glycerol 3-phosphate -> CMP + H+ + Phosphatidylglycerophosphate (ditetradecanoyl, n-C14:0) in the cytoplasm. Phosphatidylglycerol synthase (n-C14:0) (EC 2.7.8.5), encoded by WP_004893865.1 or PF01_RS05025. MetaNetX MNXR69693.
- 1,2-Diacyl-sn-glycerol (ditetradec-7-enoyl, n-C14:1) + ATP -> ADP + H+ + 1,2-ditetradec-7-enoyl-sn-glycerol 3-phosphate in the cytoplasm. diacylglycerol kinase (n-C14:1) (EC 2.7.1.107), encoded by WP_004897156.1 or WP_004897860.1. MetaNetX MNXR94181.
- CTP + H+ + 1,2-ditetradec-7-enoyl-sn-glycerol 3-phosphate -> CDP-1,2-ditetradec-7-enoylglycerol + Diphosphate in the cytoplasm. CDP-diacylglycerol synthetase (n-C14:1) (EC 2.7.7.41), encoded by H0I41_RS03730 or PF01_RS02305. MetaNetX MNXR68649.
- CDP-1,2-ditetradec-7-enoylglycerol + Glycerol 3-phosphate -> CMP + H+ + Phosphatidylglycerophosphate (ditetradec-7-enoyl, n-C14:1) in the cytoplasm. Phosphatidylglycerol synthase (n-C14:1) (EC 2.7.8.5), encoded by PF01_RS05025 or WP_004893865.1. MetaNetX MNXR69694.
- 1,2-Diacyl-sn-glycerol (dihexadecanoyl, n-C16:0) + ATP -> ADP + H+ + 1,2-dihexadecanoyl-sn-glycerol 3-phosphate in the cytoplasm. diacylglycerol kinase (n-C16:0) (EC 2.7.1.107), encoded by WP_004897860.1 or WP_004897156.1. MetaNetX MNXR82117.
- CTP + H+ + 1,2-dihexadecanoyl-sn-glycerol 3-phosphate -> CDP-1,2-dihexadecanoylglycerol + Diphosphate in the cytoplasm. CDP-diacylglycerol synthetase (n-C16:0) (EC 2.7.7.41), encoded by H0I41_RS03730 or PF01_RS02305. MetaNetX MNXR82153.
- CDP-1,2-dihexadecanoylglycerol + Glycerol 3-phosphate -> CMP + H+ + Phosphatidylglycerophosphate (dihexadecanoyl, n-C16:0) in the cytoplasm. Phosphatidylglycerol synthase (n-C16:0) (EC 2.7.8.5), encoded by WP_004893865.1 or PF01_RS05025. MetaNetX MNXR69695.
- 1,2-Diacyl-sn-glycerol (dihexadec-9-enoyl, n-C16:1) + ATP -> ADP + H+ + 1,2-dihexadec-9-enoyl-sn-glycerol 3-phosphate in the cytoplasm. diacylglycerol kinase (n-C16:1) (EC 2.7.1.107), encoded by WP_004897156.1 or WP_004897860.1. MetaNetX MNXR94182.
- CTP + H+ + 1,2-dihexadec-9-enoyl-sn-glycerol 3-phosphate -> CDP-1,2-dihexadec-9-enoylglycerol + Diphosphate in the cytoplasm. CDP-diacylglycerol synthetase (n-C16:1) (EC 2.7.7.41), encoded by PF01_RS02305 or H0I41_RS03730. MetaNetX MNXR68652.
- CDP-1,2-dihexadec-9-enoylglycerol + Glycerol 3-phosphate -> CMP + H+ + Phosphatidylglycerophosphate (dihexadec-9-enoyl, n-C16:1) in the cytoplasm. Phosphatidylglycerol synthase (n-C16:1) (EC 2.7.8.5), encoded by WP_004893865.1 or PF01_RS05025. MetaNetX MNXR69697.
- 1,2-Diacyl-sn-glycerol (dioctadecanoyl, n-C18:0) + ATP -> ADP + H+ + 1,2-dioctadecanoyl-sn-glycerol 3-phosphate in the cytoplasm. diacylglycerol kinase (n-C18:0) (EC 2.7.1.107), encoded by WP_004897156.1 or WP_004897860.1. MetaNetX MNXR94183.
- CTP + H+ + 1,2-dioctadecanoyl-sn-glycerol 3-phosphate -> CDP-1,2-dioctadecanoylglycerol + Diphosphate in the cytoplasm. CDP-diacylglycerol synthetase (n-C18:0) (EC 2.7.7.41), encoded by PF01_RS02305 or H0I41_RS03730. MetaNetX MNXR82154.
- CDP-1,2-dioctadecanoylglycerol + Glycerol 3-phosphate -> CMP + H+ + Phosphatidylglycerophosphate (dioctadecanoyl, n-C18:0) in the cytoplasm. Phosphatidylglycerol synthase (n-C18:0) (EC 2.7.8.5), encoded by PF01_RS05025 or WP_004893865.1. MetaNetX MNXR69698.
- H2O + Phosphatidylglycerophosphate (dioctadecanoyl, n-C18:0) -> Phosphatidylglycerol (dioctadecanoyl, n-C18:0) + phosphate in the cytoplasm. phosphatidylglycerol phosphate phosphatase (n-C18:0) (EC 3.1.3.27), no gene assigned. MetaNetX MNXR69686.
- CDP-1,2-dioctadecanoylglycerol + L-serine -> CMP + H+ + phosphatidylserine (dioctadecanoyl, n-C18:0) in the cytoplasm. Phosphatidylserine syntase (n-C18:0) (EC 2.7.8.8), no gene assigned. MetaNetX MNXR69817.
- H+ + phosphatidylserine (dioctadecanoyl, n-C18:0) -> CO2 + phosphatidylethanolamine (dioctadecanoyl, n-C18:0) in the cytoplasm. Phosphatidylserine decarboxylase (n-C18:0) (EC 4.1.1.65), no gene assigned. MetaNetX MNXR69806.
- 1,2-Diacyl-sn-glycerol (dioctadec-11-enoyl, n-C18:1) + ATP -> ADP + H+ + 1,2-dioctadec-11-enoyl-sn-glycerol 3-phosphate in the cytoplasm. diacylglycerol kinase (n-C18:1) (EC 2.7.1.107), encoded by WP_004897860.1 or WP_004897156.1. MetaNetX MNXR94184.
- CTP + H+ + 1,2-dioctadec-11-enoyl-sn-glycerol 3-phosphate -> CDP-1,2-dioctadec-11-enoylglycerol + Diphosphate in the cytoplasm. CDP-diacylglycerol synthetase (n-C18:1) (EC 2.7.7.41), encoded by PF01_RS02305 or H0I41_RS03730. MetaNetX MNXR68654.
- CDP-1,2-dioctadec-11-enoylglycerol + Glycerol 3-phosphate -> CMP + H+ + Phosphatidylglycerophosphate (dioctadec-11-enoyl, n-C18:1) in the cytoplasm. Phosphatidylglycerol synthase (n-C18:1) (EC 2.7.8.5), encoded by WP_004893865.1 or PF01_RS05025. MetaNetX MNXR69699.
- (2-Aminoethyl)phosphonate + CTP + H+ -> CMP-2-aminoethylphosphonate + Diphosphate in the cytoplasm. Ethanolamine-Phosphate Cytidylyltransferase (EC 2.7.7.14), encoded by PF01_RS05345.
- sn-Glycero-3-phosphocholine + H2O -> Choline + Glycerol 3-phosphate + H+ in the cytoplasm. Glycerophosphodiester Phosphodiesterase (Glycerophosphocholine) (EC 3.1.4.2, 3.1.4.46), encoded by PF01_RS00740 or WP_004896824.1. Rhea 16064; KEGG R01030; MetaNetX MNXR100410.
- Choline + NADP+ <-> betaine aldehyde + H+ + NADPH in the cytoplasm. Choline dehydrogenase (NADP), encoded by PF01_RS06025.
- ATP + Choline -> ADP + choline phosphate(1-) + H+ in the cytoplasm. Choline Kinase (EC 2.7.1.32), encoded by WP_004897288.1 or PF01_RS03040. Rhea 12840; KEGG R01021; MetaNetX MNXR96702.
- Dodecanoyl-ACP (n-C12:0ACP) + Glycerol 3-phosphate -> 1-acyl-sn-glycerol 3-phosphate(2-) + acyl carrier protein in the cytoplasm. glycerol-3-phosphate acyltransferase (C12:0) (EC 2.3.1.15), encoded by PF01_RS03215 and PF01_RS02090. MetaNetX MNXR55513.
- 1-acyl-sn-glycerol 3-phosphate(2-) + Dodecanoyl-ACP (n-C12:0ACP) -> acyl carrier protein + 1,2-didodecanoyl-sn-glycerol 3-phosphate in the cytoplasm. 1-tetradecanoyl-sn-glycerol 3-phosphate O-acyltransferase (n-C12:0) (EC 2.3.1.51), encoded by H0I41_RS03695 or WP_004898310.1 or PF01_RS02270. MetaNetX MNXR68311.
- 1-acyl-sn-glycerol 3-phosphate(2-) + H2O -> laurate + Glycerol 3-phosphate + H+ in the cytoplasm. Lysophospholipase L1 (2-acylglycerophosphotidate, n-C12:0) (EC 3.1.1.5), encoded by WP_004897186.1. MetaNetX MNXR3269.
- Glycerol 3-phosphate + Myristoyl-ACP (n-C14:0ACP) -> 1-tetradecanoyl-sn-glycerol 3-phosphate + acyl carrier protein in the cytoplasm. glycerol-3-phosphate acyltransferase (C14:0) (EC 2.3.1.15), encoded by PF01_RS02090 and PF01_RS03215. MetaNetX MNXR69065.
- 1-tetradecanoyl-sn-glycerol 3-phosphate + Tetradecanoyl-CoA (n-C14:0CoA) -> CoA + 1,2-ditetradecanoyl-sn-glycerol 3-phosphate in the cytoplasm. myristoyl-1-acylglycerol-3-phosphate O-acyltransferase (EC 2.3.1.51), encoded by H0I41_RS03695 or PF01_RS02270 or WP_004898310.1. MetaNetX MNXR94333.
- 1-tetradecanoyl-sn-glycerol 3-phosphate + Myristoyl-ACP (n-C14:0ACP) -> acyl carrier protein + 1,2-ditetradecanoyl-sn-glycerol 3-phosphate in the cytoplasm. 1-tetradecanoyl-sn-glycerol 3-phosphate O-acyltransferase (n-C14:0) (EC 2.3.1.51), encoded by H0I41_RS03695 or PF01_RS02270 or WP_004898310.1. MetaNetX MNXR81582.
- 1-tetradecanoyl-sn-glycerol 3-phosphate + H2O -> Glycerol 3-phosphate + H+ + tetradecanoate (n-C14:0) in the cytoplasm. Lysophospholipase L1 (2-acylglycerophosphotidate, n-C14:0) (EC 3.1.1.5), encoded by WP_004897186.1. MetaNetX MNXR3270.
- Glycerol 3-phosphate + cis-tetradec-7-enoyl-[acyl-carrier protein] (n-C14:1) -> 1-tetradec-7-enoyl-sn-glycerol 3-phosphate + acyl carrier protein in the cytoplasm. glycerol-3-phosphate acyltransferase (C14:1) (EC 2.3.1.15), encoded by PF01_RS02090 and PF01_RS03215. MetaNetX MNXR69066.
- 1-tetradec-7-enoyl-sn-glycerol 3-phosphate + cis-tetradec-7-enoyl-[acyl-carrier protein] (n-C14:1) -> acyl carrier protein + 1,2-ditetradec-7-enoyl-sn-glycerol 3-phosphate in the cytoplasm. 1-tetradec-7-enoyl-sn-glycerol 3-phosphate O-acyltransferase (n-C14:1) (EC 2.3.1.51), encoded by H0I41_RS03695 or PF01_RS02270 or WP_004898310.1. MetaNetX MNXR68313.
- 1-tetradec-7-enoyl-sn-glycerol 3-phosphate + H2O -> Glycerol 3-phosphate + H+ + tetradecenoate (n-C14:1) in the cytoplasm. Lysophospholipase L1 (2-acylglycerophosphotidate, n-C14:1) (EC 3.1.1.5), encoded by WP_004897186.1. MetaNetX MNXR69333.
- Glycerol 3-phosphate + Palmitoyl-ACP (n-C16:0ACP) -> 1-hexadecanoyl-sn-glycerol 3-phosphate + acyl carrier protein in the cytoplasm. glycerol-3-phosphate acyltransferase (C16:0) (EC 2.3.1.15), encoded by PF01_RS02090 and PF01_RS03215. MetaNetX MNXR69067.
- 1-hexadecanoyl-sn-glycerol 3-phosphate + Palmitoyl-CoA (n-C16:0CoA) -> CoA + 1,2-dihexadecanoyl-sn-glycerol 3-phosphate in the cytoplasm. palmitoyl-1-acylglycerol-3-phosphate O-acyltransferase (EC 2.3.1.51), encoded by H0I41_RS03695 or PF01_RS02270 or WP_004898310.1. MetaNetX MNXR94332.
- 1-hexadecanoyl-sn-glycerol 3-phosphate + Palmitoyl-ACP (n-C16:0ACP) -> acyl carrier protein + 1,2-dihexadecanoyl-sn-glycerol 3-phosphate in the cytoplasm. 1-hexadecanoyl-sn-glycerol 3-phosphate O-acyltransferase (n-C16:0) (EC 2.3.1.51), encoded by H0I41_RS03695 or WP_004898310.1 or PF01_RS02270. MetaNetX MNXR81583.
- 1-hexadecanoyl-sn-glycerol 3-phosphate + H2O -> Glycerol 3-phosphate + H+ + Hexadecanoate (n-C16:0) in the cytoplasm. Lysophospholipase L1 (2-acylglycerophosphotidate, n-C16:0) (EC 3.1.1.5), encoded by WP_004897186.1. MetaNetX MNXR69334.
- Glycerol 3-phosphate + cis-hexadec-9-enoyl-[acyl-carrier protein] (n-C16:1) -> 1-hexadec-9-enoyl-sn-glycerol 3-phosphate + acyl carrier protein in the cytoplasm. glycerol-3-phosphate acyltransferase (C16:1) (EC 2.3.1.15), encoded by PF01_RS02090 and PF01_RS03215. MetaNetX MNXR82925.
- 1-hexadec-9-enoyl-sn-glycerol 3-phosphate + cis-hexadec-9-enoyl-[acyl-carrier protein] (n-C16:1) -> acyl carrier protein + 1,2-dihexadec-9-enoyl-sn-glycerol 3-phosphate in the cytoplasm. 1-hexadec-7-enoyl-sn-glycerol 3-phosphate O-acyltransferase (n-C16:1) (EC 2.3.1.51), encoded by PF01_RS02270 or WP_004898310.1 or H0I41_RS03695. MetaNetX MNXR81585.
- 1-hexadec-9-enoyl-sn-glycerol 3-phosphate + H2O -> Glycerol 3-phosphate + H+ + Hexadecenoate (n-C16:1) in the cytoplasm. Lysophospholipase L1 (2-acylglycerophosphotidate, n-C16:1) (EC 3.1.1.5), encoded by WP_004897186.1. MetaNetX MNXR80380.
- Glycerol 3-phosphate + Octadecanoyl-ACP (n-C18:0ACP) -> 1-octadecanoyl-sn-glycerol 3-phosphate + acyl carrier protein in the cytoplasm. glycerol-3-phosphate acyltransferase (C18:0) (EC 2.3.1.15), encoded by PF01_RS03215 and PF01_RS02090. MetaNetX MNXR82926.
- 1-octadecanoyl-sn-glycerol 3-phosphate + Stearoyl-CoA (n-C18:0CoA) -> CoA + 1,2-dioctadecanoyl-sn-glycerol 3-phosphate in the cytoplasm. stearoyl-1-acylglycerol-3-phosphate O-acyltransferase (EC 2.3.1.51), encoded by PF01_RS02270 or WP_004898310.1 or H0I41_RS03695. MetaNetX MNXR94334.